Transport in Saccharomyces cerevisiae S288C
Subsystem of Results_151006_Aerobic_0.25_iMM904_NADcorrected_1127_FTHFLm_Rintala_Aerobic (tlawrence3/Tasmanian-Devil), a genome-scale metabolic model of Saccharomyces cerevisiae S288C. It holds 5 reactions and 2 genes.
The model file names no subsystems; reactions are grouped by the subsystem or pathway that their identifiers have in BiGG, VMH, KEGG or MetaCyc, so a group may be only a fragment of its pathway.

1. R R  butanediol transport
   R R 2 3 Butanediol [cytosol] ⇌ R R 2 3 Butanediol [extracellular space]

2. Fumarate reversible transport via symport
   Fumarate [extracellular space] + H [extracellular space] ⇌ Fumarate [cytosol] + H [cytosol]

3. Indoleacetaldehyde transport  extracellular
   Indole 3 acetaldehyde [cytosol] ⇌ Indole 3 acetaldehyde [extracellular space]

4. Inositol transport in via proton symport
   H [extracellular space] + myo_Inositol [extracellular space] → H [cytosol] + myo_Inositol [cytosol]
   Genes: ITR1 [YDR497C] or ITR2 [YOL103W]

5. L malate reversible transport via proton symport
   H [extracellular space] + L_Malate [extracellular space] ⇌ H [cytosol] + L_Malate [cytosol]

Genes: ITR1, ITR2